The Consensus Genome-Scale Metabolic Model of Yeast (hongzhonglu/digital_cell_course): Pyruvate metabolism
Organism: Saccharomyces cerevisiae S288C
7 reactions and 11 genes.

1. acetyl-CoA synthetase (r_0112), EC 6.2.1.1
   acetate + ATP + CoA -> acetyl-CoA + AMP + diphosphate  (cytoplasm)
   Genes: ACS1 [YAL054C] or ACS2 [YLR153C]
   Evidence: PMID 8910545
   KEGG R00235; MetaNetX MNXR95413

2. aldehyde dehydrogenase (acetylaldehyde, NADP) (r_0175), EC 1.2.1.5
   acetaldehyde + H2O + NADP(+) -> acetate + 2 H+ + NADPH  (mitochondrion)
   Genes: ALD5 [YER073W] or ALD4 [YOR374W]
   Evidence: PMID 15256563
   KEGG R00711; MetaNetX MNXR95750

3. L-lactaldehyde:NADP+ 1-oxidoreductase (r_0688), EC 1.1.1.-, 1.1.1.21, 1.1.1.265, 1.1.1.283
   H+ + methylglyoxal + NADPH -> (S)-lactaldehyde + NADP(+)  (cytoplasm)
   Genes: GRE3 [YHR104W] or GRE2 [YOL151W]
   Evidence: PMID 12722185
   KEGG R02260; MetaNetX MNXR101010

4. lactaldehyde dehydrogenase (r_0696)
   (S)-lactaldehyde + H2O + NAD -> (S)-lactate + 2 H+ + NADH  (cytoplasm)
   Genes: GRE2 [YOL151W]
   Evidence: PMID 3908097
   KEGG R01446; MetaNetX MNXR101018

5. malic enzyme (NADP) (r_0719), EC 1.1.1.38
   (S)-malate + NADP(+) -> CO2 + NADPH + pyruvate  (mitochondrion)
   Genes: MAE1 [YKL029C]
   Evidence: PMID 9603875, 15491864, 22851014
   KEGG R00214; MetaNetX MNXR101446

6. pyruvate carboxylase (r_0958), EC 6.4.1.1
   ATP + bicarbonate + pyruvate -> ADP + H+ + oxaloacetate + phosphate  (cytoplasm)
   Genes: PYC2 [YBR218C] or PYC1 [YGL062W]
   KEGG R00344; MetaNetX MNXR102391

7. homocitrate synthase (r_1838), EC 2.3.3.14
   2-oxoglutarate + acetyl-CoA + H2O -> CoA + H+ + homocitrate  (mitochondrion)
   Genes: LYS21 [YDL131W] or LYS20 [YDL182W]
   KEGG R00271; MetaNetX MNXR141692
   Note: MetaNetX ID curated (PR #220)